AGORA2 Streptococcus salivarius M18: Glycerophospholipid metabolism (part 2 of 2)
Organism: Streptococcus salivarius M18
170 reactions and 35 genes.

83. CDP-diacylglycerol synthetase (n-C12:0) (DASYN120), EC 2.7.7.41
   CTP + H+ + 1,2-didodecanoyl-sn-glycerol 3-phosphate -> CDP-1,2-didodecanoylglycerol + Diphosphate  (cytosol)
   Genes: SSALIVM18_RS01060 or WP_002886458.1
   MetaNetX MNXR68647

84. Phosphatidylglycerol synthase (n-C12:0) (PGSA120), EC 2.7.8.5
   CDP-1,2-didodecanoylglycerol + Glycerol 3-phosphate -> CMP + H+ + Phosphatidylglycerophosphate (didodecanoyl, n-C12:0)  (cytosol)
   Genes: WP_002885640.1 or SSALIVM18_RS10000
   MetaNetX MNXR69692

85. phosphatidylglycerol phosphate phosphatase (n-C14:0) (PGPP120), EC 3.1.3.27
   H2O + Phosphatidylglycerophosphate (didodecanoyl, n-C12:0) -> Phosphatidylglycerol (didodecanoyl, n-C12:0) + phosphate  (cytosol)
   Genes: SSALIVM18_RS01125
   MetaNetX MNXR69680

86. diacylglycerol kinase (n-C14:0) (DAGK140), EC 2.7.1.107
   1,2-Diacyl-sn-glycerol (ditetradecanoyl, n-C14:0) + ATP -> ADP + H+ + 1,2-ditetradecanoyl-sn-glycerol 3-phosphate  (cytosol)
   Genes: SSALIVM18_RS06815 or WP_004183144.1
   MetaNetX MNXR94180

87. diacylglycerol kinase (n-C14:1) (DAGK141), EC 2.7.1.107
   1,2-Diacyl-sn-glycerol (ditetradec-7-enoyl, n-C14:1) + ATP -> ADP + H+ + 1,2-ditetradec-7-enoyl-sn-glycerol 3-phosphate  (cytosol)
   Genes: SSALIVM18_RS06815 or WP_004183144.1
   MetaNetX MNXR94181

88. CDP-diacylglycerol synthetase (n-C14:1) (DASYN141), EC 2.7.7.41
   CTP + H+ + 1,2-ditetradec-7-enoyl-sn-glycerol 3-phosphate -> CDP-1,2-ditetradec-7-enoylglycerol + Diphosphate  (cytosol)
   Genes: SSALIVM18_RS01060 or WP_002886458.1
   MetaNetX MNXR68649

89. Phosphatidylglycerol synthase (n-C14:1) (PGSA141), EC 2.7.8.5
   CDP-1,2-ditetradec-7-enoylglycerol + Glycerol 3-phosphate -> CMP + H+ + Phosphatidylglycerophosphate (ditetradec-7-enoyl, n-C14:1)  (cytosol)
   Genes: WP_002885640.1 or SSALIVM18_RS10000
   MetaNetX MNXR69694

90. phosphatidylglycerol phosphate phosphatase (n-C14:1) (PGPP141), EC 3.1.3.27
   H2O + Phosphatidylglycerophosphate (ditetradec-7-enoyl, n-C14:1) -> Phosphatidylglycerol (ditetradec-7-enoyl, n-C14:1) + phosphate  (cytosol)
   Genes: SSALIVM18_RS01125
   MetaNetX MNXR94244

91. diacylglycerol kinase (n-C16:0) (DAGK160), EC 2.7.1.107
   1,2-Diacyl-sn-glycerol (dihexadecanoyl, n-C16:0) + ATP -> ADP + H+ + 1,2-dihexadecanoyl-sn-glycerol 3-phosphate  (cytosol)
   Genes: WP_004183144.1 or SSALIVM18_RS06815
   MetaNetX MNXR82117

92. diacylglycerol kinase (n-C16:1) (DAGK161), EC 2.7.1.107
   1,2-Diacyl-sn-glycerol (dihexadec-9-enoyl, n-C16:1) + ATP -> ADP + H+ + 1,2-dihexadec-9-enoyl-sn-glycerol 3-phosphate  (cytosol)
   Genes: SSALIVM18_RS06815 or WP_004183144.1
   MetaNetX MNXR94182

93. CDP-diacylglycerol synthetase (n-C16:1) (DASYN161), EC 2.7.7.41
   CTP + H+ + 1,2-dihexadec-9-enoyl-sn-glycerol 3-phosphate -> CDP-1,2-dihexadec-9-enoylglycerol + Diphosphate  (cytosol)
   Genes: SSALIVM18_RS01060 or WP_002886458.1
   MetaNetX MNXR68652

94. Phosphatidylglycerol synthase (n-C16:1) (PGSA161), EC 2.7.8.5
   CDP-1,2-dihexadec-9-enoylglycerol + Glycerol 3-phosphate -> CMP + H+ + Phosphatidylglycerophosphate (dihexadec-9-enoyl, n-C16:1)  (cytosol)
   Genes: WP_002885640.1 or SSALIVM18_RS10000
   MetaNetX MNXR69697

95. phosphatidylglycerol phosphate phosphatase (n-C16:1) (PGPP161), EC 3.1.3.27
   H2O + Phosphatidylglycerophosphate (dihexadec-9-enoyl, n-C16:1) -> Phosphatidylglycerol (dihexadec-9-enoyl, n-C16:1) + phosphate  (cytosol)
   Genes: SSALIVM18_RS01125
   MetaNetX MNXR69685

96. diacylglycerol kinase (n-C18:1) (DAGK181), EC 2.7.1.107
   1,2-Diacyl-sn-glycerol (dioctadec-11-enoyl, n-C18:1) + ATP -> ADP + H+ + 1,2-dioctadec-11-enoyl-sn-glycerol 3-phosphate  (cytosol)
   Genes: WP_004183144.1 or SSALIVM18_RS06815
   MetaNetX MNXR94184

97. CDP-diacylglycerol synthetase (n-C18:1) (DASYN181), EC 2.7.7.41
   CTP + H+ + 1,2-dioctadec-11-enoyl-sn-glycerol 3-phosphate -> CDP-1,2-dioctadec-11-enoylglycerol + Diphosphate  (cytosol)
   Genes: SSALIVM18_RS01060 or WP_002886458.1
   MetaNetX MNXR68654

98. Phosphatidylglycerol synthase (n-C18:1) (PGSA181), EC 2.7.8.5
   CDP-1,2-dioctadec-11-enoylglycerol + Glycerol 3-phosphate -> CMP + H+ + Phosphatidylglycerophosphate (dioctadec-11-enoyl, n-C18:1)  (cytosol)
   Genes: WP_002885640.1 or SSALIVM18_RS10000
   MetaNetX MNXR69699

99. phosphatidylglycerol phosphate phosphatase (n-C18:1) (PGPP181), EC 3.1.3.27
   H2O + Phosphatidylglycerophosphate (dioctadec-11-enoyl, n-C18:1) -> Phosphatidylglycerol (dioctadec-11-enoyl, n-C18:1) + phosphate  (cytosol)
   Genes: SSALIVM18_RS01125
   MetaNetX MNXR69687

100. Ethanolamine-Phosphate Cytidylyltransferase (EPCTX), EC 2.7.7.14
   (2-Aminoethyl)phosphonate + CTP + H+ -> CMP-2-aminoethylphosphonate + Diphosphate  (cytosol)
   Genes: SSALIVM18_RS08150

101. anteisopentadecanoyl-Diacylglycerol kinase (IAPDGK), EC 2.7.1.107
   1,2-Dianteisopentadecanoyl-sn-glycerol + ATP -> ADP + H+ + 1,2-dianteisopentadecanoyl-sn-glycerol 3-phosphate (12-methyl-tetradecanoyl, anteiso-C15)  (cytosol)
   Genes: WP_004183144.1 or SSALIVM18_RS06815
   MetaNetX MNXR28714

102. isohexadecanoyl-Diacylglycerol kinase (IHXDGK), EC 2.7.1.107
   1,2-Diisohexadecanoyl-sn-glycerol + ATP -> ADP + H+ + 1,2-diisohexadecanoyl-sn-glycerol 3-phosphate (14-methyl-pentadecanoyl, iso-C16)  (cytosol)
   Genes: WP_004183144.1 or SSALIVM18_RS06815
   MetaNetX MNXR28715

103. isopentadecanoyl-Diacylglycerol kinase (IPDGK), EC 2.7.1.107
   1,2-Diisopentadecanoyl-sn-glycerol + ATP -> ADP + H+ + 1,2-diisopentadecanoyl-sn-glycerol 3-phosphate (13-methyl-tetradecanoyl, iso-C15)  (cytosol)
   Genes: SSALIVM18_RS06815 or WP_004183144.1
   MetaNetX MNXR28713

104. isotetradecanoyl-Diacylglycerol kinase (ITDGK), EC 2.7.1.107
   1,2-Diisotetradecanoyl-sn-glycerol + ATP -> ADP + H+ + 1,2-diisotetradecanoyl-sn-glycerol 3-phosphate (12-methyl-tridecanoyl, iso-C14)  (cytosol)
   Genes: SSALIVM18_RS06815 or WP_004183144.1
   MetaNetX MNXR28712

105. Lysolecithin 2,3-acylmutase (LPCHOL23AM)
   2-Acyl-Sn-Glycero-3-Phosphocholine <-> lysophosphatidylcholine  (cytosol)
   Genes: WP_004182700.1 or SSALIVM18_RS05855

106. Lysophospholipase L1 (2-acylglycerophosphoethanolamine, n-C12:0) (LPLIPAL1E120), EC 3.1.1.5
   1-Acyl-sn-glycero-3-phosphoethanolamine (n-C12:0) + H2O -> laurate + sn-Glycero-3-phosphoethanolamine + H+  (cytosol)
   Genes: WP_004182939.1
   MetaNetX MNXR94194

107. Lysophospholipase L1 (2-acylglycerophosphoethanolamine, n-C14:0) (LPLIPAL1E140), EC 3.1.1.5
   1-Acyl-sn-glycero-3-phosphoethanolamine (n-C14:0) + H2O -> sn-Glycero-3-phosphoethanolamine + H+ + tetradecanoate (n-C14:0)  (cytosol)
   Genes: WP_004182939.1
   MetaNetX MNXR3277

108. Lysophospholipase L1 (2-acylglycerophosphoethanolamine, n-C14:1) (LPLIPAL1E141), EC 3.1.1.5
   1-Acyl-sn-glycero-3-phosphoethanolamine (n-C14:1) + H2O -> sn-Glycero-3-phosphoethanolamine + H+ + tetradecenoate (n-C14:1)  (cytosol)
   Genes: WP_004182939.1
   MetaNetX MNXR94195

109. Lysophospholipase L1 (2-acylglycerophosphoethanolamine, n-C16:0) (LPLIPAL1E160), EC 3.1.1.5
   1-Acyl-sn-glycero-3-phosphoethanolamine (n-C16:0) + H2O -> sn-Glycero-3-phosphoethanolamine + H+ + Hexadecanoate (n-C16:0)  (cytosol)
   Genes: WP_004182939.1
   MetaNetX MNXR3279

110. Lysophospholipase L1 (2-acylglycerophosphoethanolamine, n-C16:1) (LPLIPAL1E161), EC 3.1.1.5
   1-Acyl-sn-glycero-3-phosphoethanolamine (n-C16:1) + H2O -> sn-Glycero-3-phosphoethanolamine + H+ + Hexadecenoate (n-C16:1)  (cytosol)
   Genes: WP_004182939.1
   MetaNetX MNXR94196

111. Lysophospholipase L1 (2-acylglycerophosphoethanolamine, n-C18:0) (LPLIPAL1E180), EC 3.1.1.5
   1-Acyl-sn-glycero-3-phosphoethanolamine (n-C18:0) + H2O -> sn-Glycero-3-phosphoethanolamine + H+ + octadecanoate (n-C18:0)  (cytosol)
   Genes: WP_004182939.1
   MetaNetX MNXR80382

112. Lysophospholipase L1 (2-acylglycerophosphoethanolamine, n-C18:1) (LPLIPAL1E181), EC 3.1.1.5
   1-Acyl-sn-glycero-3-phosphoethanolamine (n-C18:1) + H2O -> sn-Glycero-3-phosphoethanolamine + H+ + octadecenoate (n-C18:1)  (cytosol)
   Genes: WP_004182939.1
   MetaNetX MNXR80383

113. Lysophospholipase L1 (2-acylglycerophosphoglycerol, n-C12:0) (LPLIPAL1G120), EC 3.1.1.5
   1-Acyl-sn-glycero-3-phosphoglycerol (n-C12:0) + H2O -> laurate + Glycerophosphoglycerol + H+  (cytosol)
   Genes: WP_004182939.1
   MetaNetX MNXR94197

114. Lysophospholipase L1 (2-acylglycerophosphoglycerol, n-C14:0) (LPLIPAL1G140), EC 3.1.1.5
   1-Acyl-sn-glycero-3-phosphoglycerol (n-C14:0) + H2O -> Glycerophosphoglycerol + H+ + tetradecanoate (n-C14:0)  (cytosol)
   Genes: WP_004182939.1
   MetaNetX MNXR94198

115. Lysophospholipase L1 (2-acylglycerophosphoglycerol, n-C14:1) (LPLIPAL1G141), EC 3.1.1.5
   1-Acyl-sn-glycero-3-phosphoglycerol (n-C14:1) + H2O -> Glycerophosphoglycerol + H+ + tetradecenoate (n-C14:1)  (cytosol)
   Genes: WP_004182939.1
   MetaNetX MNXR94199

116. Lysophospholipase L1 (2-acylglycerophosphoglycerol, n-C16:0) (LPLIPAL1G160), EC 3.1.1.5
   1-Acyl-sn-glycero-3-phosphoglycerol (n-C16:0) + H2O -> Glycerophosphoglycerol + H+ + Hexadecanoate (n-C16:0)  (cytosol)
   Genes: WP_004182939.1
   MetaNetX MNXR94200

117. Lysophospholipase L1 (2-acylglycerophosphoglycerol, n-C16:1) (LPLIPAL1G161), EC 3.1.1.5
   1-Acyl-sn-glycero-3-phosphoglycerol (n-C16:1) + H2O -> Glycerophosphoglycerol + H+ + Hexadecenoate (n-C16:1)  (cytosol)
   Genes: WP_004182939.1
   MetaNetX MNXR94201

118. Lysophospholipase L1 (2-acylglycerophosphoglycerol, n-C18:0) (LPLIPAL1G180), EC 3.1.1.5
   1-Acyl-sn-glycero-3-phosphoglycerol (n-C18:0) + H2O -> Glycerophosphoglycerol + H+ + octadecanoate (n-C18:0)  (cytosol)
   Genes: WP_004182939.1
   MetaNetX MNXR94202

119. Lysophospholipase L1 (2-acylglycerophosphoglycerol, n-C18:1) (LPLIPAL1G181), EC 3.1.1.5
   1-Acyl-sn-glycero-3-phosphoglycerol (n-C18:1) + H2O -> Glycerophosphoglycerol + H+ + octadecenoate (n-C18:1)  (cytosol)
   Genes: WP_004182939.1
   MetaNetX MNXR69346

120. Lysophospholipase L2 (2-acylglycerophosphotidate, n-C12:0) (LPLIPAL2A120), EC 3.1.1.5
   2-dodecanoyl-sn-glycerol 3-phosphate + H2O -> laurate + Glycerol 3-phosphate + 2 H+  (cytosol)
   Genes: WP_004182939.1
   MetaNetX MNXR69347

121. glycerol-3-phosphate acyltransferase (C12:0) (G3PAT120), EC 2.3.1.15
   Dodecanoyl-ACP (n-C12:0ACP) + Glycerol 3-phosphate -> 1-acyl-sn-glycerol 3-phosphate(2-) + acyl carrier protein  (cytosol)
   Genes: WP_004182953.1 or (SSALIVM18_RS06965 and SSALIVM18_RS00210)
   MetaNetX MNXR55513

122. 1-tetradecanoyl-sn-glycerol 3-phosphate O-acyltransferase (n-C12:0) (AGPAT120), EC 2.3.1.51
   1-acyl-sn-glycerol 3-phosphate(2-) + Dodecanoyl-ACP (n-C12:0ACP) -> acyl carrier protein + 1,2-didodecanoyl-sn-glycerol 3-phosphate  (cytosol)
   Genes: SSALIVM18_RS07810 or WP_004183182.1
   MetaNetX MNXR68311

123. Lysophospholipase L1 (2-acylglycerophosphotidate, n-C12:0) (LPLIPAL1A120), EC 3.1.1.5
   1-acyl-sn-glycerol 3-phosphate(2-) + H2O -> laurate + Glycerol 3-phosphate + H+  (cytosol)
   Genes: WP_004182939.1
   MetaNetX MNXR3269

124. glycerol-3-phosphate acyltransferase (C14:0) (G3PAT140), EC 2.3.1.15
   Glycerol 3-phosphate + Myristoyl-ACP (n-C14:0ACP) -> 1-tetradecanoyl-sn-glycerol 3-phosphate + acyl carrier protein  (cytosol)
   Genes: WP_004182953.1 or (SSALIVM18_RS06965 and SSALIVM18_RS00210)
   MetaNetX MNXR69065

125. 1-tetradecanoyl-sn-glycerol 3-phosphate O-acyltransferase (n-C14:0) (AGPAT140), EC 2.3.1.51
   1-tetradecanoyl-sn-glycerol 3-phosphate + Myristoyl-ACP (n-C14:0ACP) -> acyl carrier protein + 1,2-ditetradecanoyl-sn-glycerol 3-phosphate  (cytosol)
   Genes: WP_004183182.1 or SSALIVM18_RS07810
   MetaNetX MNXR81582

126. Lysophospholipase L1 (2-acylglycerophosphotidate, n-C14:0) (LPLIPAL1A140), EC 3.1.1.5
   1-tetradecanoyl-sn-glycerol 3-phosphate + H2O -> Glycerol 3-phosphate + H+ + tetradecanoate (n-C14:0)  (cytosol)
   Genes: WP_004182939.1
   MetaNetX MNXR3270

127. glycerol-3-phosphate acyltransferase (C14:1) (G3PAT141), EC 2.3.1.15
   Glycerol 3-phosphate + cis-tetradec-7-enoyl-[acyl-carrier protein] (n-C14:1) -> 1-tetradec-7-enoyl-sn-glycerol 3-phosphate + acyl carrier protein  (cytosol)
   Genes: WP_004182953.1 or (SSALIVM18_RS06965 and SSALIVM18_RS00210)
   MetaNetX MNXR69066

128. 1-tetradec-7-enoyl-sn-glycerol 3-phosphate O-acyltransferase (n-C14:1) (AGPAT141), EC 2.3.1.51
   1-tetradec-7-enoyl-sn-glycerol 3-phosphate + cis-tetradec-7-enoyl-[acyl-carrier protein] (n-C14:1) -> acyl carrier protein + 1,2-ditetradec-7-enoyl-sn-glycerol 3-phosphate  (cytosol)
   Genes: SSALIVM18_RS07810 or WP_004183182.1
   MetaNetX MNXR68313

129. Lysophospholipase L1 (2-acylglycerophosphotidate, n-C14:1) (LPLIPAL1A141), EC 3.1.1.5
   1-tetradec-7-enoyl-sn-glycerol 3-phosphate + H2O -> Glycerol 3-phosphate + H+ + tetradecenoate (n-C14:1)  (cytosol)
   Genes: WP_004182939.1
   MetaNetX MNXR69333

130. glycerol-3-phosphate acyltransferase (C16:0) (G3PAT160), EC 2.3.1.15
   Glycerol 3-phosphate + Palmitoyl-ACP (n-C16:0ACP) -> 1-hexadecanoyl-sn-glycerol 3-phosphate + acyl carrier protein  (cytosol)
   Genes: WP_004182953.1 or (SSALIVM18_RS06965 and SSALIVM18_RS00210)
   MetaNetX MNXR69067

131. 1-hexadecanoyl-sn-glycerol 3-phosphate O-acyltransferase (n-C16:0) (AGPAT160), EC 2.3.1.51
   1-hexadecanoyl-sn-glycerol 3-phosphate + Palmitoyl-ACP (n-C16:0ACP) -> acyl carrier protein + 1,2-dihexadecanoyl-sn-glycerol 3-phosphate  (cytosol)
   Genes: SSALIVM18_RS07810 or WP_004183182.1
   MetaNetX MNXR81583

132. Lysophospholipase L1 (2-acylglycerophosphotidate, n-C16:0) (LPLIPAL1A160), EC 3.1.1.5
   1-hexadecanoyl-sn-glycerol 3-phosphate + H2O -> Glycerol 3-phosphate + H+ + Hexadecanoate (n-C16:0)  (cytosol)
   Genes: WP_004182939.1
   MetaNetX MNXR69334

133. glycerol-3-phosphate acyltransferase (C16:1) (G3PAT161), EC 2.3.1.15
   Glycerol 3-phosphate + cis-hexadec-9-enoyl-[acyl-carrier protein] (n-C16:1) -> 1-hexadec-9-enoyl-sn-glycerol 3-phosphate + acyl carrier protein  (cytosol)
   Genes: WP_004182953.1 or (SSALIVM18_RS06965 and SSALIVM18_RS00210)
   MetaNetX MNXR82925

134. 1-hexadec-7-enoyl-sn-glycerol 3-phosphate O-acyltransferase (n-C16:1) (AGPAT161), EC 2.3.1.51
   1-hexadec-9-enoyl-sn-glycerol 3-phosphate + cis-hexadec-9-enoyl-[acyl-carrier protein] (n-C16:1) -> acyl carrier protein + 1,2-dihexadec-9-enoyl-sn-glycerol 3-phosphate  (cytosol)
   Genes: WP_004183182.1 or SSALIVM18_RS07810
   MetaNetX MNXR81585

135. Lysophospholipase L1 (2-acylglycerophosphotidate, n-C16:1) (LPLIPAL1A161), EC 3.1.1.5
   1-hexadec-9-enoyl-sn-glycerol 3-phosphate + H2O -> Glycerol 3-phosphate + H+ + Hexadecenoate (n-C16:1)  (cytosol)
   Genes: WP_004182939.1
   MetaNetX MNXR80380

136. glycerol-3-phosphate acyltransferase (C18:0) (G3PAT180), EC 2.3.1.15
   Glycerol 3-phosphate + Octadecanoyl-ACP (n-C18:0ACP) -> 1-octadecanoyl-sn-glycerol 3-phosphate + acyl carrier protein  (cytosol)
   Genes: WP_004182953.1 or (SSALIVM18_RS06965 and SSALIVM18_RS00210)
   MetaNetX MNXR82926

137. 1-octadecanoyl-sn-glycerol 3-phosphate O-acyltransferase (n-C18:0) (AGPAT180), EC 2.3.1.51
   1-octadecanoyl-sn-glycerol 3-phosphate + Octadecanoyl-ACP (n-C18:0ACP) -> acyl carrier protein + 1,2-dioctadecanoyl-sn-glycerol 3-phosphate  (cytosol)
   Genes: WP_004183182.1 or SSALIVM18_RS07810
   MetaNetX MNXR81586

138. Lysophospholipase L1 (2-acylglycerophosphotidate, n-C18:0) (LPLIPAL1A180), EC 3.1.1.5
   1-octadecanoyl-sn-glycerol 3-phosphate + H2O -> Glycerol 3-phosphate + H+ + octadecanoate (n-C18:0)  (cytosol)
   Genes: WP_004182939.1
   MetaNetX MNXR69336

139. glycerol-3-phosphate acyltransferase (C18:1) (G3PAT181), EC 2.3.1.15
   Glycerol 3-phosphate + cis-octadec-11-enoyl-[acyl-carrier protein] (n-C18:1) -> 1-octadec-11-enoyl-sn-glycerol 3-phosphate + acyl carrier protein  (cytosol)
   Genes: WP_004182953.1 or (SSALIVM18_RS00210 and SSALIVM18_RS06965)
   MetaNetX MNXR82928

140. 1-octadec-7-enoyl-sn-glycerol 3-phosphate O-acyltransferase (n-C18:1) (AGPAT181), EC 2.3.1.51
   1-octadec-11-enoyl-sn-glycerol 3-phosphate + cis-octadec-11-enoyl-[acyl-carrier protein] (n-C18:1) -> acyl carrier protein + 1,2-dioctadec-11-enoyl-sn-glycerol 3-phosphate  (cytosol)
   Genes: SSALIVM18_RS07810 or WP_004183182.1
   MetaNetX MNXR81588

141. Lysophospholipase L1 (2-acylglycerophosphotidate, n-C18:1) (LPLIPAL1A181), EC 3.1.1.5
   1-octadec-11-enoyl-sn-glycerol 3-phosphate + H2O -> Glycerol 3-phosphate + H+ + octadecenoate (n-C18:1)  (cytosol)
   Genes: WP_004182939.1
   MetaNetX MNXR69337

142. glycerol-3-phosphate cytidylyltransferase (G3PCT), EC 2.7.7.39
   CTP + Glycerol 3-phosphate + H+ -> CDPglycerol + Diphosphate  (cytosol)
   MetaNetX MNXR99874

143. Glycerol-3-Phosphate Dehydrogenase (NAD) (G3PD1), EC 1.1.1.94
   Glycerol 3-phosphate + NAD+ <-> Dihydroxyacetone phosphate + H+ + NADH  (cytosol)
   Genes: SSALIVM18_RS09280 or SSALIVM18_RS09280
   MetaNetX MNXR2438

144. Alkaline Phosphatase (ALKP), EC 3.1.3.1
   Dihydroxyacetone phosphate + H2O -> glycerone + phosphate  (cytosol)
   Genes: WP_004182926.1
   MetaNetX MNXR662

145. Acyl-CoA:glycerone-phosphate O-acyltransferase (GPOAT)
   Acyl coenzyme A + Dihydroxyacetone phosphate <-> 1-acylglycerone 3-phosphate(2-) + CoA + H+  (cytosol)
   Genes: WP_004182659.1 or SSALIVM18_RS05625

146. glycerol-3-phosphate dehydrogenase (NADP) (G3PD2), EC 1.1.1.94
   Glycerol 3-phosphate + NADP+ -> Dihydroxyacetone phosphate + H+ + NADPH  (cytosol)
   Genes: SSALIVM18_RS09280 or SSALIVM18_RS09280
   Rhea 11099; KEGG R00844; MetaNetX MNXR99877

147. glycerol-3-phosphate dehydrogenase (ubiquinone-8) (G3PD5), EC 1.1.99.5
   Glycerol 3-phosphate + Ubiquinone-8 -> Dihydroxyacetone phosphate + Ubiquinol-8  (cytosol)
   Genes: WP_002886991.1
   MetaNetX MNXR69074

148. glycerol 3 phosphate dehydrogenase FAD (G3PD8), EC 1.1.5.3
   FAD + Glycerol 3-phosphate -> Dihydroxyacetone phosphate + FADH2  (cytosol)
   Genes: WP_002886991.1
   MetaNetX MNXR82937

149. Lysophospholipase L2 (2-acylglycerophosphotidate, n-C14:0) (LPLIPAL2A140), EC 3.1.1.5
   2-tetradecanoyl-sn-glycerol 3-phosphate + H2O -> Glycerol 3-phosphate + 2 H+ + tetradecanoate (n-C14:0)  (cytosol)
   Genes: WP_004182939.1
   MetaNetX MNXR69348

150. Lysophospholipase L2 (2-acylglycerophosphotidate, n-C14:1) (LPLIPAL2A141), EC 3.1.1.5
   2-tetradec-7-enoyl-sn-glycerol 3-phosphate + H2O -> Glycerol 3-phosphate + 2 H+ + tetradecenoate (n-C14:1)  (cytosol)
   Genes: WP_004182939.1
   MetaNetX MNXR69349

151. Lysophospholipase L2 (2-acylglycerophosphotidate, n-C16:0) (LPLIPAL2A160), EC 3.1.1.5
   2-hexadecanoyl-sn-glycerol 3-phosphate + H2O -> Glycerol 3-phosphate + 2 H+ + Hexadecanoate (n-C16:0)  (cytosol)
   Genes: WP_004182939.1
   MetaNetX MNXR83224

152. Lysophospholipase L2 (2-acylglycerophosphotidate, n-C16:1) (LPLIPAL2A161), EC 3.1.1.5
   2-hexadec-9-enoyl-sn-glycerol 3-phosphate + H2O -> Glycerol 3-phosphate + 2 H+ + Hexadecenoate (n-C16:1)  (cytosol)
   Genes: WP_004182939.1
   MetaNetX MNXR80385

153. Lysophospholipase L2 (2-acylglycerophosphotidate, n-C18:0) (LPLIPAL2A180), EC 3.1.1.5
   2-octadecanoyl-sn-glycerol 3-phosphate + H2O -> Glycerol 3-phosphate + 2 H+ + octadecanoate (n-C18:0)  (cytosol)
   Genes: WP_004182939.1
   MetaNetX MNXR83225

154. Lysophospholipase L2 (2-acylglycerophosphotidate, n-C18:1) (LPLIPAL2A181), EC 3.1.1.5
   2-octadec-11-enoyl-sn-glycerol 3-phosphate + H2O -> Glycerol 3-phosphate + 2 H+ + octadecenoate (n-C18:1)  (cytosol)
   Genes: WP_004182939.1
   MetaNetX MNXR69352

155. Lysophospholipase L2 (2-acylglycerophosphoethanolamine, n-C12:0) (LPLIPAL2E120), EC 3.1.1.5
   2-Acyl-sn-glycero-3-phosphoethanolamine (n-C12:0) + H2O -> laurate + sn-Glycero-3-phosphoethanolamine + H+  (cytosol)
   Genes: WP_004182939.1
   MetaNetX MNXR94217

156. Lysophospholipase L2 (2-acylglycerophosphoethanolamine, n-C14:0) (LPLIPAL2E140), EC 3.1.1.5
   2-Acyl-sn-glycero-3-phosphoethanolamine (n-C14:0) + H2O -> sn-Glycero-3-phosphoethanolamine + H+ + tetradecanoate (n-C14:0)  (cytosol)
   Genes: WP_004182939.1
   MetaNetX MNXR3312

157. Lysophospholipase L2 (2-acylglycerophosphoethanolamine, n-C14:1) (LPLIPAL2E141), EC 3.1.1.5
   2-Acyl-sn-glycero-3-phosphoethanolamine (n-C14:1) + H2O -> sn-Glycero-3-phosphoethanolamine + H+ + tetradecenoate (n-C14:1)  (cytosol)
   Genes: WP_004182939.1
   MetaNetX MNXR94218

158. Lysophospholipase L2 (2-acylglycerophosphoethanolamine, n-C16:0) (LPLIPAL2E160), EC 3.1.1.5
   2-Acyl-sn-glycero-3-phosphoethanolamine (n-C16:0) + H2O -> sn-Glycero-3-phosphoethanolamine + H+ + Hexadecanoate (n-C16:0)  (cytosol)
   Genes: WP_004182939.1
   MetaNetX MNXR69370

159. Lysophospholipase L2 (2-acylglycerophosphoethanolamine, n-C16:1) (LPLIPAL2E161), EC 3.1.1.5
   2-Acyl-sn-glycero-3-phosphoethanolamine (n-C16:1) + H2O -> sn-Glycero-3-phosphoethanolamine + H+ + Hexadecenoate (n-C16:1)  (cytosol)
   Genes: WP_004182939.1
   MetaNetX MNXR94219

160. Lysophospholipase L2 (2-acylglycerophosphoethanolamine, n-C18:0) (LPLIPAL2E180), EC 3.1.1.5
   2-Acyl-sn-glycero-3-phosphoethanolamine (n-C18:0) + H2O -> sn-Glycero-3-phosphoethanolamine + H+ + octadecanoate (n-C18:0)  (cytosol)
   Genes: WP_004182939.1
   MetaNetX MNXR69371

161. Lysophospholipase L2 (2-acylglycerophosphoethanolamine, n-C18:1) (LPLIPAL2E181), EC 3.1.1.5
   2-Acyl-sn-glycero-3-phosphoethanolamine (n-C18:1) + H2O -> sn-Glycero-3-phosphoethanolamine + H+ + octadecenoate (n-C18:1)  (cytosol)
   Genes: WP_004182939.1
   MetaNetX MNXR94220

162. Lysophospholipase L2 (2-acylglycerophosphoglycerol, n-C12:0) (LPLIPAL2G120), EC 3.1.1.5
   2-Acyl-sn-glycero-3-phosphoglycerol (n-C12:0) + H2O -> laurate + Glycerophosphoglycerol + H+  (cytosol)
   Genes: WP_004182939.1
   MetaNetX MNXR94221

163. Lysophospholipase L2 (2-acylglycerophosphoglycerol, n-C14:0) (LPLIPAL2G140), EC 3.1.1.5
   2-Acyl-sn-glycero-3-phosphoglycerol (n-C14:0) + H2O -> Glycerophosphoglycerol + H+ + tetradecanoate (n-C14:0)  (cytosol)
   Genes: WP_004182939.1
   MetaNetX MNXR94222

164. Lysophospholipase L2 (2-acylglycerophosphoglycerol, n-C14:1) (LPLIPAL2G141), EC 3.1.1.5
   2-Acyl-sn-glycero-3-phosphoglycerol (n-C14:1) + H2O -> Glycerophosphoglycerol + H+ + tetradecenoate (n-C14:1)  (cytosol)
   Genes: WP_004182939.1
   MetaNetX MNXR94223

165. Lysophospholipase L2 (2-acylglycerophosphoglycerol, n-C16:0) (LPLIPAL2G160), EC 3.1.1.5
   2-Acyl-sn-glycero-3-phosphoglycerol (n-C16:0) + H2O -> Glycerophosphoglycerol + H+ + Hexadecanoate (n-C16:0)  (cytosol)
   Genes: WP_004182939.1
   MetaNetX MNXR94224

166. Lysophospholipase L2 (2-acylglycerophosphoglycerol, n-C16:1) (LPLIPAL2G161), EC 3.1.1.5
   2-Acyl-sn-glycero-3-phosphoglycerol (n-C16:1) + H2O -> Glycerophosphoglycerol + H+ + Hexadecenoate (n-C16:1)  (cytosol)
   Genes: WP_004182939.1
   MetaNetX MNXR94225

167. Lysophospholipase L2 (2-acylglycerophosphoglycerol, n-C18:0) (LPLIPAL2G180), EC 3.1.1.5
   2-Acyl-sn-glycero-3-phosphoglycerol (n-C18:0) + H2O -> Glycerophosphoglycerol + H+ + octadecanoate (n-C18:0)  (cytosol)
   Genes: WP_004182939.1
   MetaNetX MNXR94226

168. Lysophospholipase L2 (2-acylglycerophosphoglycerol, n-C18:1) (LPLIPAL2G181), EC 3.1.1.5
   2-Acyl-sn-glycero-3-phosphoglycerol (n-C18:1) + H2O -> Glycerophosphoglycerol + H+ + octadecenoate (n-C18:1)  (cytosol)
   Genes: WP_004182939.1
   MetaNetX MNXR94227

169. Phosphoethanolamine Cytidyltransferase (PETHCT), EC 2.7.7.14
   CTP + O-phosphonatoethanaminium(1-) + H+ -> CDP-ethanolamine(1-) + Diphosphate  (cytosol)
   Genes: SSALIVM18_RS08150
   Rhea 24595; KEGG R02038; MetaNetX MNXR102498

170. Alkyl Acylglycerol Phosphoethanolamine Transferase (AGLPET)
   1-alkyl 2-acylglycerol + CDP-ethanolamine(1-) + H+ -> 1-alkyl 2-acylglycerol 3-phosphoethanolamine + CMP + H2O  (cytosol)
   Genes: WP_004183389.1 or SSALIVM18_RS08505